Pyrimidine metabolism in Desulfosporosinus orientis (strain ATCC 19365 / DSM 765 / NCIMB 8382 / VKM B-1628)
Subsystem of Path2Models BMID000000142046, a genome-scale metabolic model of Desulfosporosinus orientis (strain ATCC 19365 / DSM 765 / NCIMB 8382 / VKM B-1628). It holds 81 reactions and 95 genes.
The model assigns no subsystems; reactions are grouped by the KEGG pathway of their KEGG reaction, so a group may be only a fragment of its pathway. Arrows are two-way because the pipeline did not curate directions.

1. ATP:UMP phosphotransferase, EC 2.7.4.14, 2.7.4.22, 2.7.4.25, 2.7.4.4
   UDP + ADP <=> ATP + UMP(2-)  (intracellular)
   Genes: Desor_4646 or Desor_1156 or MetaCyc_GHQZ_1153_MONOMER or MetaCyc_GHQZ_4637_MONOMER

2. UMP:diphosphate phospho-alpha-D-ribosyltransferase, EC 2.4.2.9
   uracil + 5-phosphoribosyl diphosphate <=> diphosphate(3-) + UMP(2-)  (intracellular)
   Genes: Desor_4785 or Desor_5530 or MetaCyc_GHQZ_4776_MONOMER or MetaCyc_GHQZ_5520_MONOMER

3. Orotidine-5'-phosphate:diphosphate phospho-alpha-D-ribosyl-transferase, EC 2.4.2.10
   orotate + 5-phosphoribosyl diphosphate <=> diphosphate(3-) + orotidine 5'-phosphate(3-)  (intracellular)
   Genes: Desor_4777 or MetaCyc_GHQZ_4768_MONOMER

4. orotidine-5'-phosphate carboxy-lyase (UMP-forming), EC 4.1.1.23
   H(+) + orotidine 5'-phosphate(3-) <=> CO(2) + UMP(2-)  (intracellular)
   Genes: Desor_4778 or MetaCyc_GHQZ_4769_MONOMER

5. N-Carbamoyl-beta-alanine amidohydrolase, EC 3.5.1.6
   2 H(+) + H2O + N-carbamoyl-beta-alaninate <=> CO(2) + beta-alanine zwitterion + NH4(+)  (intracellular)
   Genes: MetaCyc_GHQZ_4007_MONOMER

6. UTP:ammonia ligase (ADP-forming), EC 6.3.4.2
   2 H(+) + CTP(3-) + ADP + phosphate <=> UTP (3-) + NH4(+) + ATP  (intracellular)
   Genes: Desor_5548

7. Cytidine aminohydrolase, EC 3.5.4.5
   H(+) + H2O + cytidine <=> NH4(+) + uridine  (intracellular)
   Genes: Desor_4995 or MetaCyc_GHQZ_4986_MONOMER

8. dCMP aminohydrolase, EC 3.5.4.12, 3.5.4.14
   H(+) + H2O + dCMP(2-) <=> NH4(+) + dUMP  (intracellular)
   Genes: Desor_5529 or MetaCyc_GHQZ_5519_MONOMER

9. 5,10-methylenetetrahydrofolate,NADPH:dUMP C-methyltransferase, EC 2.1.1.148
   H(+) + (6R)-5,10-methylenetetrahydrofolate + dUMP + NADPH <=> dTMP + NADP(+) + (6S)-5,6,7,8-tetrahydrofolate  (intracellular)
   Genes: Desor_0227 or MetaCyc_GHQZ_226_MONOMER

10. ATP:dTMP phosphotransferase, EC 2.7.4.12, 2.7.4.9
   dTDP + ADP <=> dTMP + ATP  (intracellular)
   Genes: Desor_3377 or MetaCyc_GHQZ_3372_MONOMER

11. Thymidylate 5'-phosphohydrolase, EC 3.1.3.35, 3.1.3.5
   H2O + dTMP <=> thymidine + phosphate  (intracellular)
   Genes: Desor_3336

12. thymidine:phosphate deoxy-alpha-D-ribosyltransferase, EC 2.4.2.2, 2.4.2.4
   thymidine + phosphate <=> thymine + 2-deoxy-alpha-D-ribose 1-phosphate(2-)  (intracellular)
   Genes: MetaCyc_GHQZ_1065_MONOMER

13. deoxyuridine:orthophosphate 2-deoxy-D-ribosyltransferase, EC 2.4.2.1, 2.4.2.2, 2.4.2.23, 2.4.2.4
   2'-deoxyuridine + phosphate <=> uracil + 2-deoxy-alpha-D-ribose 1-phosphate(2-)  (intracellular)
   Genes: Desor_1067 or MetaCyc_GHQZ_1065_MONOMER

14. Uridine:phosphate alpha-D-ribosyltransferase, EC 2.4.2.2, 2.4.2.3
   uridine + phosphate <=> uracil + alpha-D-ribose 1-phosphate(2-)  (intracellular)
   Genes: MetaCyc_GHQZ_1065_MONOMER

15. Cytidine:orthophosphate alpha-D-ribosyltransferase, EC 2.4.2.2
   cytidine + phosphate <=> alpha-D-ribose 1-phosphate(2-) + cytosine  (intracellular)
   Genes: Desor_1068

16. Cytidine ribohydrolase, EC 3.2.2.1, 3.2.2.3, 3.2.2.8
   H2O + cytidine <=> beta-D-ribose + cytosine  (intracellular)
   Genes: Desor_1068

17. Cytosine aminohydrolase, EC 3.5.4.1
   H(+) + H2O + cytosine <=> NH4(+) + uracil  (intracellular)
   Genes: MetaCyc_GHQZ_14_MONOMER or MetaCyc_GHQZ_1363_MONOMER or MetaCyc_GHQZ_1381_MONOMER or MetaCyc_GHQZ_4153_MONOMER or MetaCyc_GHQZ_4684_MONOMER

18. Deoxycytidine aminohydrolase, EC 3.5.4.14, 3.5.4.5
   H(+) + H2O + 2'-deoxycytidine <=> NH4(+) + 2'-deoxyuridine  (intracellular)
   Genes: Desor_4995

19. dCTP aminohydrolase, EC 3.5.4.13, 3.5.4.14
   H(+) + H2O + dCTP(3-) <=> NH4(+) + dUTP(3-)  (intracellular)
   Genes: MetaCyc_GHQZ_4605_MONOMER

20. dUTP:uridine 5'-phosphotransferase, EC 2.7.1.48
   2 H(+) + dUDP + UMP(2-) <=> uridine + dUTP(3-)  (intracellular)
   Genes: Desor_3413

21. dUTP:cytidine 5'-phosphotransferase, EC 2.7.1.48
   2 H(+) + CMP + dUDP <=> cytidine + dUTP(3-)  (intracellular)
   Genes: Desor_3413

22. ATP:cytidine 5'-phosphotransferase, EC 2.7.1.-, 2.7.1.48, 2.7.1.76
   H(+) + CMP + ADP <=> ATP + cytidine  (intracellular)
   Genes: Desor_3413

23. UTP:cytidine 5'-phosphotransferase, EC 2.7.1.48
   2 H(+) + UDP + CMP <=> UTP (3-) + cytidine  (intracellular)
   Genes: Desor_3413

24. GTP:cytidine 5'-phosphotransferase, EC 2.7.1.-, 2.7.1.48
   H(+) + cytidine + GTP <=> H(+) + GDP(2-) + CMP  (intracellular)
   Genes: Desor_3413

25. GTP:uridine 5'-phosphotransferase, EC 2.7.1.48
   H(+) + uridine + GTP <=> H(+) + GDP(2-) + UMP(2-)  (intracellular)
   Genes: Desor_3413 or MetaCyc_GHQZ_3408_MONOMER

26. ATP:uridine 5'-phosphotransferase, EC 2.7.1.48
   H(+) + ADP + UMP(2-) <=> uridine + ATP  (intracellular)
   Genes: Desor_3413 or MetaCyc_GHQZ_3408_MONOMER

27. UTP:uridine 5'-phosphotransferase, EC 2.7.1.48
   2 H(+) + UDP + UMP(2-) <=> UTP (3-) + uridine  (intracellular)
   Genes: Desor_3413

28. ITP:uridine 5'-phosphotransferase, EC 2.7.1.48
   2 H(+) + UMP(2-) + IDP <=> uridine + ITP(3-)  (intracellular)
   Genes: Desor_3413

29. ITP:cytidine 5'-phosphotransferase, EC 2.7.1.48
   2 H(+) + CMP + IDP <=> cytidine + ITP(3-)  (intracellular)
   Genes: Desor_3413

30. dATP:cytidine 5'-phosphotransferase, EC 2.7.1.48
   H(+) + CMP + dADP <=> dATP + cytidine  (intracellular)
   Genes: Desor_3413

31. dGTP:cytidine 5'-phosphotransferase, EC 2.7.1.48
   2 H(+) + CMP + dGDP <=> cytidine + dGTP(3-)  (intracellular)
   Genes: Desor_3413

32. dTTP:cytidine 5'-phosphotransferase, EC 2.7.1.48
   2 H(+) + dTDP + CMP <=> cytidine + dTTP(3-)  (intracellular)
   Genes: Desor_3413

33. dCTP:cytidine 5'-phosphotransferase, EC 2.7.1.48
   2 H(+) + CMP + dCDP <=> cytidine + dCTP(3-)  (intracellular)
   Genes: Desor_3413

34. Cytidine-5'-monophosphate phosphohydrolase, EC 3.1.3.1, 3.1.3.2, 3.1.3.5
   H2O + CMP <=> cytidine + phosphate  (intracellular)
   Genes: Desor_3336

35. dCTP:uridine 5'-phosphotransferase, EC 2.7.1.48
   2 H(+) + dCDP + UMP(2-) <=> uridine + dCTP(3-)  (intracellular)
   Genes: Desor_3413

36. 2'-Deoxyuridine 5'-triphosphate:oxydized-thioredoxin 2'-oxidoreductase, EC 1.17.4.2
   thioredoxin + CTP(3-) <=> thioredoxin disulfide + H2O + dCTP(3-)  (intracellular)
   Genes: Desor_0479

37. ATP:dCDP phosphotransferase, EC 2.7.4.6
   H(+) + ATP + dCDP <=> dCTP(3-) + ADP  (intracellular)
   Genes: Desor_0077 or MetaCyc_GHQZ_77_MONOMER

38. Deoxycytidine triphosphate:DNA deoxynucleotidyltransferase (DNA-directed), EC 2.7.7.7
   diphosphate(3-) + DNA <=> dCTP(3-) + DNA  (intracellular)
   Genes: Desor_0003 or Desor_0020 or Desor_0034 or Desor_3599 or Desor_3625 or Desor_4224 or Desor_4362 or Desor_5034

39. deoxythymidine triphosphate:DNA deoxynucleotidyltransferase (DNA-directed), EC 2.7.7.7
   diphosphate(3-) + DNA <=> dTTP(3-) + DNA  (intracellular)
   Genes: Desor_0003 or Desor_0020 or Desor_0034 or Desor_3599 or Desor_3625 or Desor_4224 or Desor_4362 or Desor_5034

40. dTTP:uridine 5'-phosphotransferase, EC 2.7.1.48
   2 H(+) + dTDP + UMP(2-) <=> uridine + dTTP(3-)  (intracellular)
   Genes: Desor_3413

41. ATP:dTDP phosphotransferase, EC 2.7.4.6
   H(+) + dTDP + ATP <=> dTTP(3-) + ADP  (intracellular)
   Genes: Desor_0077

42. dATP:uridine 5'-phosphotransferase, EC 2.7.1.48
   H(+) + dADP + UMP(2-) <=> dATP + uridine  (intracellular)
   Genes: Desor_3413

43. dGTP:uridine 5'-phosphotransferase, EC 2.7.1.48
   2 H(+) + dGDP + UMP(2-) <=> uridine + dGTP(3-)  (intracellular)
   Genes: Desor_3413

44. Uridine 5'-monophosphate phosphohydrolase, EC 3.1.3.1, 3.1.3.2, 3.1.3.25, 3.1.3.31, 3.1.3.5, 3.1.4.16
   H2O + UMP(2-) <=> uridine + phosphate  (intracellular)
   Genes: Desor_3336

45. 2'-Deoxyuridine 5'-diphosphate:oxidized-thioredoxin 2'-oxidoreductase, EC 1.17.4.1
   thioredoxin + UDP <=> thioredoxin disulfide + H2O + dUDP  (intracellular)
   Genes: Desor_0175

46. ATP:dUDP phosphotransferase, EC 2.7.4.6
   H(+) + ATP + dUDP <=> dUTP(3-) + ADP  (intracellular)
   Genes: Desor_0077 or MetaCyc_GHQZ_77_MONOMER

47. 2'-Deoxyuridine 5'-triphosphate:oxydized-thioredoxin 2'-oxidoreductase, EC 1.17.4.2
   thioredoxin disulfide + H2O + dUTP(3-) <=> UTP (3-) + thioredoxin  (intracellular)
   Genes: Desor_0479

48. NADPH:oxidized-thioredoxin oxidoreductase, EC 1.6.4.5, 1.8.1.9
   H(+) + thioredoxin disulfide + NADPH <=> thioredoxin + NADP(+)  (intracellular)
   Genes: Desor_0576 or Desor_1244 or Desor_1827 or Desor_2134 or Desor_2758 or Desor_3252 or Desor_3551 or Desor_3927 or Desor_4847 or MetaCyc_GHQZ_574_MONOMER or MetaCyc_GHQZ_1240_MONOMER or MetaCyc_GHQZ_1823_MONOMER or MetaCyc_GHQZ_2115_MONOMER or MetaCyc_GHQZ_2130_MONOMER or MetaCyc_GHQZ_2679_MONOMER or MetaCyc_GHQZ_2753_MONOMER or MetaCyc_GHQZ_3247_MONOMER or MetaCyc_GHQZ_3545_MONOMER or MetaCyc_GHQZ_3920_MONOMER or MetaCyc_GHQZ_3977_MONOMER or MetaCyc_GHQZ_4838_MONOMER or MetaCyc_GHQZ_4955_MONOMER

49. 5,6-Dihydrouracil:NADP+ oxidoreductase, EC 1.3.1.1, 1.3.1.2
   H(+) + uracil + NADPH <=> NADP(+) + 5,6-dihydrouracil  (intracellular)
   Genes: MetaCyc_GHQZ_1359_MONOMER

50. 5,6-Dihydrouracil amidohydrolase, EC 3.5.2.2
   H2O + 5,6-dihydrouracil <=> H(+) + N-carbamoyl-beta-alaninate  (intracellular)
   Genes: Desor_1375 or MetaCyc_GHQZ_1371_MONOMER

51. 5,6-Dihydrothymine:NADP+ oxidoreductase, EC 1.3.1.2
   H(+) + thymine + NADPH <=> NADP(+) + 5,6-dihydrothymine  (intracellular)
   Genes: MetaCyc_GHQZ_1359_MONOMER

52. 5,6-Dihydrothymine amidohydrolase, EC 3.5.2.2
   H2O + 5,6-dihydrothymine <=> H(+) + 3-ureido-isobutyrate  (intracellular)
   Genes: Desor_1375 or MetaCyc_GHQZ_1371_MONOMER

53. 2'-Deoxycytidine diphosphate:oxidized-thioredoxin 2'-oxidoreductase, EC 1.17.4.1
   thioredoxin + CDP <=> thioredoxin disulfide + H2O + dCDP  (intracellular)
   Genes: Desor_0175 or MetaCyc_GHQZ_174_MONOMER

54. ATP:dCMP phosphotransferase, EC 2.7.4.14, 2.7.4.25, 2.7.4.-
   dCDP + ADP <=> dCMP(2-) + ATP  (intracellular)
   Genes: Desor_1156 or MetaCyc_GHQZ_1153_MONOMER

55. 2'-Deoxycytidine 5'-monophosphate phosphohydrolase, EC 3.1.3.-, 3.1.3.5
   H2O + dCMP(2-) <=> 2'-deoxycytidine + phosphate  (intracellular)
   Genes: Desor_3336

56. dCDP nucleotidohydrolase, EC 3.6.1.12, 3.6.1.15, 3.6.1.19, 3.6.1.6, 3.6.1.9
   H2O + dCDP <=> H(+) + dCMP(2-) + phosphate  (intracellular)
   Genes: Desor_1156

57. UTP:RNA uridylyltransferase, EC 2.7.7.48, 2.7.7.52, 2.7.7.6
   diphosphate(3-) + A 3'-phosphopolynucleotide <=> UTP (3-) + A 3'-phosphopolynucleotide  (intracellular)
   Genes: Desor_0239 or Desor_0240 or Desor_0275 or Desor_4747 or Desor_5550

58. polyribonucleotide:phosphate uridylyltransferase, EC 2.7.7.8
   UDP + A 3'-phosphopolynucleotide <=> A 3'-phosphopolynucleotide + phosphate  (intracellular)
   Genes: Desor_4618

59. CTP:RNA cytidylyltransferase (DNA-directed), EC 2.7.7.48, 2.7.7.6
   A 3'-phosphopolynucleotide + CTP(3-) <=> diphosphate(3-) + A 3'-phosphopolynucleotide  (intracellular)
   Genes: Desor_0239 or Desor_0240 or Desor_0275 or Desor_4747 or Desor_5550

60. polyribonucleotide:phosphate cytidylyltransferase, EC 2.7.7.8
   CDP + A 3'-phosphopolynucleotide <=> A 3'-phosphopolynucleotide + phosphate  (intracellular)
   Genes: Desor_4618

61. dUTP nucleotidohydrolase, EC 3.6.1.19, 3.6.1.23
   H2O + dUTP(3-) <=> H(+) + diphosphate(3-) + dUMP  (intracellular)
   Genes: Desor_4614 or Desor_5254 or MetaCyc_GHQZ_4605_MONOMER

62. ATP:dUMP phosphotransferase, EC 2.7.4.14, 2.7.4.22, 2.7.4.25, 2.7.4.4, 2.7.4.9, 2.7.4.-
   dUDP + ADP <=> dUMP + ATP  (intracellular)
   Genes: Desor_3377

63. 5,10-Methylenetetrahydrofolate:dUMP C-methyltransferase, EC 2.1.1.45
   (6R)-5,10-methylenetetrahydrofolate + dUMP <=> dTMP + dihydrofolate(2-)  (intracellular)

64. ATP:thymidine 5'-phosphotransferase, EC 2.7.1.21
   H(+) + dTMP + ADP <=> ATP + thymidine  (intracellular)

65. Uridine triphosphate pyrophosphohydrolase, EC 3.1.3.31, 3.1.4.1, 3.6.1.19, 3.6.1.23, 3.6.1.8, 3.6.1.9
   H(+) + diphosphate(3-) + UMP(2-) <=> UTP (3-) + H2O  (intracellular)
   Genes: Desor_5254

66. ATP:UDP phosphotransferase, EC 2.7.4.6
   H(+) + UDP + ATP <=> UTP (3-) + ADP  (intracellular)
   Genes: Desor_0077 or MetaCyc_GHQZ_77_MONOMER

67. UTP:L-glutamine amido-ligase (ADP-forming), EC 6.3.4.2
   2 H(+) + CTP(3-) + ADP + L-glutamate + phosphate <=> UTP (3-) + H2O + ATP + L-glutamine zwitterion  (intracellular)
   Genes: Desor_5548 or MetaCyc_GHQZ_5538_MONOMER

68. hydrogen-carbonate:L-glutamine amido-ligase (ADP-forming, carbamate-phosphorylating), EC 6.3.5.5
   H2O + 2 ATP + L-glutamine zwitterion + bicarbonate <=> 2 H(+) + carbamoyl phosphate(2-) + 2 ADP + L-glutamate + phosphate  (intracellular)
   Genes: Desor_0291 or Desor_0292 or Desor_4781 or MetaCyc_GHQZ_290_MONOMER or MetaCyc_GHQZ_291_MONOMER or MetaCyc_GHQZ_4772_MONOMER or MetaCyc_GHQZ_4773_MONOMER

69. carbamoyl-phosphate:L-aspartate carbamoyltransferase, EC 2.1.3.2
   H(+) + N-carbamoyl-L-aspartate(2-) + phosphate <=> carbamoyl phosphate(2-) + L-aspartate(1-)  (intracellular)
   Genes: Desor_4784 or MetaCyc_GHQZ_4775_MONOMER

70. UTP phosphohydrolase, EC 3.1.3.31, 3.1.3.8, 3.6.1.15, 3.6.1.28, 3.6.1.3, 3.6.1.39, 3.6.1.5, 3.6.1.6, 3.6.1.9, 3.6.3.44, 3.6.4.1, 3.6.4.12, 3.6.4.13, 3.6.4.2, 3.6.4.8, 3.6.4.9
   H(+) + H(+) + UDP + phosphate <=> UTP (3-) + H2O  (intracellular)

71. UDP phosphohydrolase, EC 3.1.3.31, 3.6.1.15, 3.6.1.22, 3.6.1.42, 3.6.1.5, 3.6.1.6, 3.6.1.9, 3.6.4.9
   UDP + H2O <=> H(+) + UMP(2-) + phosphate  (intracellular)

72. (S)-dihydroorotate:fumarate oxidoreductase, EC 1.3.98.1
   orotate + succinate(2-) <=> (S)-dihydroorotate + fumarate(2-)  (intracellular)
   Genes: Desor_4779 or MetaCyc_GHQZ_1359_MONOMER or MetaCyc_GHQZ_4770_MONOMER

73. (S)-dihydroorotate amidohydrolase, EC 3.5.2.3
   H2O + (S)-dihydroorotate <=> H(+) + N-carbamoyl-L-aspartate(2-)  (intracellular)
   Genes: Desor_4783 or MetaCyc_GHQZ_4774_MONOMER

74. (S)-dihydroorotate:quinone oxidoreductase, EC 1.3.5.2
   orotate + a quinol <=> a quinone + (S)-dihydroorotate  (intracellular)
   Genes: Desor_4779

75. (S)-dihydroorotate:NAD+ oxidoreductase, EC 1.3.1.14, 1.3.3.2, 1.3.99.11
   H(+) + NADH(2-) + orotate <=> (S)-dihydroorotate + NAD(+)  (intracellular)
   Genes: Desor_4779 or MetaCyc_GHQZ_1359_MONOMER or MetaCyc_GHQZ_4770_MONOMER

76. 2',3'-Cyclic UMP 3'-nucleotidohydrolase, EC 3.1.4.16
   H2O + 2',3'-cyclic UMP <=> H(+) + 3'-UMP  (intracellular)
   Genes: Desor_3760

77. 2',3'-Cyclic CMP 3'-nucleotidohydrolase, EC 3.1.4.16
   H2O + 2',3'-cyclic CMP <=> H(+) + 3'-CMP  (intracellular)
   Genes: Desor_3760

78. ATP:CDP phosphotransferase, EC 2.7.4.3, 2.7.4.6
   H(+) + CDP + ATP <=> CTP(3-) + ADP  (intracellular)
   Genes: Desor_0077 or MetaCyc_GHQZ_77_MONOMER

79. CTP phosphohydrolase, EC 3.1.3.2, 3.1.3.8, 3.1.4.16, 3.1.4.37, 3.6.1.15, 3.6.1.28, 3.6.1.3, 3.6.1.5, 3.6.1.6, 3.6.1.9, 3.6.3.44, 3.6.4.1, 3.6.4.12, 3.6.4.13, 3.6.4.2, 3.6.4.8, 3.6.4.9
   H2O + CTP(3-) <=> H(+) + CDP + phosphate  (intracellular)

80. ATP:CMP phosphotransferase, EC 2.7.4.14, 2.7.4.25, 2.7.4.3
   CDP + ADP <=> ATP + CMP  (intracellular)
   Genes: Desor_1156 or MetaCyc_GHQZ_1153_MONOMER

81. CDP phosphohydrolase, EC 3.1.3.2, 3.1.3.31, 3.1.4.16, 3.1.4.37, 3.6.1.15, 3.6.1.5, 3.6.1.6, 3.6.1.9, 3.6.4.9
   H2O + CDP <=> H(+) + CMP + phosphate  (intracellular)